Cardiolipin Biosynthesis CL(10:0/15:1(11Z)/16:1(9Z)/25:1(11Z)) (SMP0004156, PW004954)

Organism: Saccharomyces cerevisiae
Category: Metabolite Pathway / Metabolic

Summary:
The biosynthesis of cardiolipin (CL) begins in the endoplasmic reticulum. Glycerone phosphate interacts with an NADPH resulting in the release of NADP and glycerol 3-phosphate. Glycerol 3-phosphate reacts with glycerol-3-phosphate O-acyltransferase resulting in the release of 1-acyl-sn-glycerol 3-phosphate (lysophosphatidic acid or LysoPA). The resulting compound reacts with an acyl-CoA via lysophosphatidate acyltransferase, resulting in the release of a phosphatidic acid (PA or 1,2-diacyl-sn-glycerol 3-phosphate). Phosphatidic acid is transported to the mitochondrial outer membrane. Once in, it gets transported into the mitochondrial inner membrane. The phosphatidic acid reacts with cytidine triphosphate through a phosphatidate cytidyltransferase resulting in the release of a CDP-diacylglycerol (CDP-DG). The resulting compound reacts with a glycerol 3-phosphate through a CDP-diacylglycerol-glycerol-3-phosphate 3-phosphatidyltransferase resulting in the release of cytidine monophosphate and phosphatidylglycerophosphate (PGP). PGP reacts with phosphatidylglycerophosphatase GEP4 resulting in the release of phosphatidylglycerol (PG). PG reacts with a CDP-DG through a cardiolipin synthase resulting in the release of CL and cytidine monophosphate. Cardiolipin remodelling begins with the removal of an acyl chain to form 1-monolysocardiolipin (1-MLCL) via the lipase Cld1p. This is followed by the enzyme Taz1p transferring an acyl chain from a phospholipid (e.g. phosphatidylcholine) to reform cardiolipin.

Reactions and transport:
1. Hydrogen Ion + Glycerone phosphate + NADPH => NADP + Glycerol 3-phosphate
2. (2E)-Hexadecenoyl-CoA + Glycerol 3-phosphate => Coenzyme A + 1-palmitoylglycerol 3-phosphate; catalysed by Glycerol-3-phosphate O-acyltransferase (GPT2, SCT1)
3. Palmityl-CoA + 1-palmitoylglycerol 3-phosphate => Coenzyme A + PA(10:0/15:1(11Z)); catalysed by oleoyl-CoA: lysophosphatidate acyltransferase (LOA1, ALE1, TGL4, SLC1, TGL5)
4. Transport: PA(10:0/15:1(11Z)) [Mitochondrial Outer Membrane] => PA(10:0/15:1(11Z)) [Inner Membrane]; transporter: Ups1/Mdm35p heterodimer (UPS1, MDM35)
5. Transport: PA(10:0/15:1(11Z)) [Endoplasmic Reticulum] => PA(10:0/15:1(11Z)) [Mitochondrial Outer Membrane]; transporter: ERMES COMPLEX (MMM1, MDM12, MDM10, MDM34)
6. Cytidine triphosphate + Hydrogen Ion + PA(10:0/15:1(11Z)) => Pyrophosphate + CDP-DG(10:0/15:1(11Z)); catalysed by Phosphatidate cytidylyltransferase (CDS1, TAM41); EC 2.7.7.41
7. Glycerol 3-phosphate + CDP-DG(10:0/15:1(11Z)) => Cytidine monophosphate + PGP(16:0/16:0) + Hydrogen Ion; catalysed by CDP-diacylglycerol--glycerol-3-phosphate 3-phosphatidyltransferase (PGS1); EC 2.7.8.5
8. Water + PGP(16:0/16:0) => PG(16:0/16:0) + Phosphate; catalysed by Phosphatidylglycerophosphatase GEP4, mitochondrial (GEP4); EC 3.1.3.27
9. PG(16:0/16:0) + CDP-DG(16:1(9Z)/25:1(11Z)) => Cytidine monophosphate + Hydrogen Ion + CL(10:0/15:1(11Z)/16:1(9Z)/25:1(11Z)); catalysed by Cardiolipin synthase (CMP-forming) (CRD1); EC 2.7.8.41
10. CL(10:0/15:1(11Z)/16:1(9Z)/25:1(11Z)) => CL(10:0/15:1(11Z)/16:1(9Z)/25:1(11Z)) (the change is not specified)
11. CL(10:0/15:1(11Z)/16:1(9Z)/25:1(11Z)) => 1-MLCL(0:0/16:0/16:0/16:0); catalysed by lipase Cldp1 (CENPK1137D_3078)
12. 1-MLCL(0:0/16:0/16:0/16:0) => 2-MLCL(16:0/16:0/16:0/0:0)
13. 2-MLCL(16:0/16:0/16:0/0:0) => 2-MLCL(16:0/16:0/16:0/0:0) (the change is not specified)
14. 2-MLCL(16:0/16:0/16:0/0:0) => CL(10:0/15:1(11Z)/16:1(9Z)/25:1(11Z)); catalysed by transacylase Taz1p (CENPK1137D_1833)

Proteins:
Glycerol-3-phosphate O-acyltransferase 2 (GPT2, P36148); Glycerol-3-phosphate O-acyltransferase 1 (SCT1, P32784); acyl-CoA:lyso-phospholipid acyltransferase (ALE1, Q08548); Probable 1-acyl-sn-glycerol-3-phosphate acyltransferase (SLC1, P33333); Lipase 4 (TGL4, P36165); Lysophosphatidic acid:oleoyl-CoA acyltransferase 1 (LOA1, Q06508); Lipase 5 (TGL5, Q12043); CDP-diacylglycerol--glycerol-3-phosphate 3-phosphatidyltransferase (PGS1, P25578); Phosphatidate cytidylyltransferase, mitochondrial (TAM41, P53230); Phosphatidylglycerophosphatase GEP4, mitochondrial (GEP4, P38812); Protein UPS1, mitochondrial (UPS1, Q05776); Mitochondrial distribution and morphology protein 34 (MDM34, P53083); Phosphatidate cytidylyltransferase (CDS1, P38221); Mitochondrial distribution and morphology protein 35 (MDM35, O60200); Maintenance of mitochondrial morphology protein 1 (MMM1, P41800); Mitochondrial distribution and morphology protein 10 (MDM10, P18409); Mitochondrial distribution and morphology protein 12 (MDM12, Q92328); Cardiolipin synthase (CMP-forming) (CRD1, Q07560); lipase Cldp1 (CENPK1137D_3078, N1P9W4); transacylase Taz1p (CENPK1137D_1833, N1NWI7)

Metabolites:
(2E)-Hexadecenoyl-CoA; 1-MLCL(0:0/16:0/16:0/16:0); 1-palmitoylglycerol 3-phosphate; 2-MLCL(16:0/16:0/16:0/0:0); CDP-DG(10:0/15:1(11Z)); CDP-DG(16:1(9Z)/25:1(11Z)); CL(10:0/15:1(11Z)/16:1(9Z)/25:1(11Z)); Coenzyme A; Cytidine monophosphate; Cytidine triphosphate; Glycerol 3-phosphate; Glycerone phosphate; Hydrogen Ion; NADP; NADPH; PA(10:0/15:1(11Z)); PG(16:0/16:0); PGP(16:0/16:0); Palmityl-CoA; Phosphate; Pyrophosphate; Water

References:
PMID 8196651, PMID 7961476, PMID 15210723, PMID 7476212, PMID 8789261, PMID 9169874, PMID 11544256, PMID 8196765, PMID 24374639, PMID 7608137, PMID 1332308, PMID 8972579, PMID 8203164